Pathway: Valine, leucine and isoleucine biosynthesis - Acinetobacter sp. Tol 5
KEGG pathway aciz00290
Organism: Acinetobacter sp. Tol 5 (Prokaryotes > Bacteria > other Gammaproteobacteria > Acinetobacter)
The steps and any description are KEGG's general ones. This genome's genes are matched to them by orthology.
Class: Metabolism > Amino acid metabolism

Valine/isoleucine biosynthesis, pyruvate => valine / 2-oxobutanoate => isoleucine (module M00019, complete in this genome):
(1) Pyruvate => (S)-2-Acetolactate. (S)-2-Acetolactate + CO2 <=> 2 Pyruvate (R00226, EC 2.2.1.6). Catalysed by acetolactate synthase I/II/III large subunit: ilvB (TOL5_26350), ilvI (TOL5_36760); acetolactate synthase I/III small subunit: ilvH (TOL5_36750).
(2) (S)-2-Acetolactate <=> 3-Hydroxy-3-methyl-2-oxobutanoic acid (R05071, EC 1.1.1.86). Catalysed by ketol-acid reductoisomerase: ilvC (TOL5_36740).
(3) 3-Hydroxy-3-methyl-2-oxobutanoic acid <=> (R)-2,3-Dihydroxy-3-methylbutanoate. (R)-2,3-Dihydroxy-3-methylbutanoate + NADP+ <=> 3-Hydroxy-3-methyl-2-oxobutanoic acid + NADPH + H+ (R04440, EC 1.1.1.86). Catalysed by ketol-acid reductoisomerase: ilvC.
- Alternative to steps 2-3: (S)-2-Acetolactate => (R)-2,3-Dihydroxy-3-methylbutanoate. (R)-2,3-Dihydroxy-3-methylbutanoate + NADP+ <=> (S)-2-Acetolactate + NADPH + H+ (R04439, EC 1.1.1.86). Catalysed by ketol-acid reductoisomerase: ilvC.
(4) (R)-2,3-Dihydroxy-3-methylbutanoate => 3-Methyl-2-oxobutanoic acid. (R)-2,3-Dihydroxy-3-methylbutanoate <=> 3-Methyl-2-oxobutanoic acid + H2O (R04441, EC 4.2.1.9). Catalysed by dihydroxy-acid dehydratase: ilvD (TOL5_00280).
(5) 3-Methyl-2-oxobutanoic acid => L-Valine. L-Valine + 2-Oxoglutarate <=> 3-Methyl-2-oxobutanoic acid + L-Glutamate (R01214, EC 2.6.1.42). Catalysed by branched-chain amino acid aminotransferase: ilvE (TOL5_34900).
(6) New starting compound: 2-Oxobutanoate => (S)-2-Aceto-2-hydroxybutanoate. Pyruvate + 2-Oxobutanoate <=> (S)-2-Aceto-2-hydroxybutanoate + CO2 (R08648, EC 2.2.1.6). Catalysed by acetolactate synthase I/II/III large subunit: ilvB, ilvI; acetolactate synthase I/III small subunit: ilvH.
(7) (S)-2-Aceto-2-hydroxybutanoate <=> (R)-3-Hydroxy-3-methyl-2-oxopentanoate (R05069, EC 1.1.1.86). Catalysed by ketol-acid reductoisomerase: ilvC.
(8) (R)-3-Hydroxy-3-methyl-2-oxopentanoate <=> (R)-2,3-Dihydroxy-3-methylpentanoate. (R)-2,3-Dihydroxy-3-methylpentanoate + NADP+ <=> (R)-3-Hydroxy-3-methyl-2-oxopentanoate + NADPH + H+ (R05068, EC 1.1.1.86). Catalysed by ketol-acid reductoisomerase: ilvC.
(9) (R)-2,3-Dihydroxy-3-methylpentanoate => (S)-3-Methyl-2-oxopentanoic acid. (R)-2,3-Dihydroxy-3-methylpentanoate <=> (S)-3-Methyl-2-oxopentanoic acid + H2O (R05070, EC 4.2.1.9). Catalysed by dihydroxy-acid dehydratase: ilvD.
(10) (S)-3-Methyl-2-oxopentanoic acid => L-Isoleucine. L-Isoleucine + 2-Oxoglutarate <=> (S)-3-Methyl-2-oxopentanoic acid + L-Glutamate (R02199, EC 2.6.1.42). Catalysed by branched-chain amino acid aminotransferase: ilvE.

Leucine biosynthesis, 2-oxoisovalerate => 2-oxoisocaproate (module M00432, complete in this genome):
(1) 3-Methyl-2-oxobutanoic acid + Acetyl-CoA => alpha-Isopropylmalate. alpha-Isopropylmalate + CoA <=> Acetyl-CoA + 3-Methyl-2-oxobutanoic acid + H2O (R01213, EC 2.3.3.13). Catalysed by 2-isopropylmalate synthase: leuA (TOL5_06660).
(2) alpha-Isopropylmalate <=> (2R,3S)-3-Isopropylmalate. alpha-Isopropylmalate <=> 2-Isopropylmaleate + H2O (R03968, EC 4.2.1.33). Catalysed by 3-isopropylmalate/(R)-2-methylmalate dehydratase large subunit: leuC (TOL5_04590); 3-isopropylmalate/(R)-2-methylmalate dehydratase small subunit: leuD (TOL5_04600). Then: (2R,3S)-3-Isopropylmalate <=> 2-Isopropylmaleate + H2O (R04001, EC 4.2.1.33). Catalysed by 3-isopropylmalate/(R)-2-methylmalate dehydratase large subunit: leuC; 3-isopropylmalate/(R)-2-methylmalate dehydratase small subunit: leuD.
(3) (2R,3S)-3-Isopropylmalate => 4-Methyl-2-oxopentanoate. (2R,3S)-3-Isopropylmalate + NAD+ <=> (2S)-2-Isopropyl-3-oxosuccinate + NADH + H+ (R04426, EC 1.1.1.85). Catalysed by 3-isopropylmalate dehydrogenase: leuB (TOL5_04620). Then: 4-Methyl-2-oxopentanoate + CO2 <=> (2S)-2-Isopropyl-3-oxosuccinate (R01652). Non-enzymatic.

Isoleucine biosynthesis, pyruvate => 2-oxobutanoate (module M00535, partly present):
(1) Pyruvate => (R)-2-Methylmalate. Reaction R07399. No gene is listed for this step.
(2) (R)-2-Methylmalate => 2-Methylmaleate. (R)-2-Methylmalate <=> 2-Methylmaleate + H2O (R03896, EC 4.2.1.35). Catalysed by 3-isopropylmalate/(R)-2-methylmalate dehydratase large subunit: leuC; 3-isopropylmalate/(R)-2-methylmalate dehydratase small subunit: leuD.
(3) 2-Methylmaleate => D-erythro-3-Methylmalate. 2-Methylmaleate + H2O <=> D-erythro-3-Methylmalate (R03898, EC 4.2.1.35). Catalysed by 3-isopropylmalate/(R)-2-methylmalate dehydratase large subunit: leuC; 3-isopropylmalate/(R)-2-methylmalate dehydratase small subunit: leuD.
(4) D-erythro-3-Methylmalate => 2-Oxobutanoate. 2-Oxobutanoate + CO2 + NADH + H+ <=> D-erythro-3-Methylmalate + NAD+ (R00994, EC 1.1.1.85). Catalysed by 3-isopropylmalate dehydrogenase: leuB.

Further reactions:
- L-Threonine => 2-Oxobutanoate. L-Threonine <=> 2-Oxobutanoate + Ammonia (R00996, EC 4.3.1.19). Catalysed by threonine dehydratase: ilvA (TOL5_22920); L-serine/L-threonine ammonia-lyase: tdcB (TOL5_05560).
- 3-Methyl-2-oxobutanoic acid <=> L-Valine. L-Valine + Pyruvate <=> 3-Methyl-2-oxobutanoic acid + L-Alanine (R01215, EC 2.6.1.66). Catalysed by alanine-synthesizing transaminase: alaA_2 (TOL5_24010).
- L-Leucine <=> 4-Methyl-2-oxopentanoate. L-Leucine + 2-Oxoglutarate <=> 4-Methyl-2-oxopentanoate + L-Glutamate (R01090, EC 2.6.1.42). Catalysed by branched-chain amino acid aminotransferase: ilvE.

Modules complete in this genome:
- Valine/isoleucine biosynthesis, pyruvate => valine / 2-oxobutanoate => isoleucine (M00019)
- Isoleucine biosynthesis, threonine => 2-oxobutanoate => isoleucine (M00570)
- Leucine biosynthesis, 2-oxoisovalerate => 2-oxoisocaproate (M00432)
